Valine, leucine and isoleucine degradation in an organism or community that the file does not name
Subsystem of NL_bin_6_pep (JianfengLiu1/Biohydrogen_GEMs_iMeta), a genome-scale metabolic model of an organism or community that the file does not name. It holds 7 reactions and 6 genes.
The model file names no subsystems; reactions are grouped by the subsystem or pathway that their identifiers have in BiGG, VMH, KEGG or MetaCyc, so a group may be only a fragment of its pathway.

- 4-Methyl-2-oxopentanoate + Coenzyme A + Nicotinamide adenine dinucleotide <-> CO2 + Isovaleryl-CoA + Nicotinamide adenine dinucleotide - reduced in the cytosol. 2-oxoisovalerate dehydrogenase (acylating; 4-methyl-2-oxopentaoate) (EC 1.2.1.25), encoded by NL_bin_6_GM001008 or NL_bin_6_GM001010 or (NL_bin_6_GM001009 and NL_bin_6_GM001010 and NL_bin_6_GM001011) or (NL_bin_6_GM001008 and NL_bin_6_GM001009 and NL_bin_6_GM001010 and NL_bin_6_GM001011).
- 3-Methyl-2-oxobutanoate + Coenzyme A + Nicotinamide adenine dinucleotide -> CO2 + Isobutyryl-CoA + Nicotinamide adenine dinucleotide - reduced in the cytosol. 2-oxoisovalerate dehydrogenase (acylating; 3-methyl-2-oxobutanoate) (EC 1.2.1.25), encoded by NL_bin_6_GM001008 or NL_bin_6_GM001010 or (NL_bin_6_GM001009 and NL_bin_6_GM001010 and NL_bin_6_GM001011) or (NL_bin_6_GM001008 and NL_bin_6_GM001009 and NL_bin_6_GM001010 and NL_bin_6_GM001011).
- (S)-3-Methyl-2-oxopentanoate + Coenzyme A + Nicotinamide adenine dinucleotide -> 2-Methylbutanoyl-CoA + CO2 + Nicotinamide adenine dinucleotide - reduced in the cytosol. 2-oxoisovalerate dehydrogenase (acylating; 3-methyl-2-oxopentanoate) (EC 1.2.1.25), encoded by NL_bin_6_GM001008 or NL_bin_6_GM001010 or (NL_bin_6_GM001009 and NL_bin_6_GM001010 and NL_bin_6_GM001011) or (NL_bin_6_GM001008 and NL_bin_6_GM001009 and NL_bin_6_GM001010 and NL_bin_6_GM001011).
- 2-Methylbutanoyl-CoA + Flavin adenine dinucleotide oxidized -> Trans-2-Methylbut-2-enoyl-CoA + Flavin adenine dinucleotide reduced in the cytosol. 2-oxoisovalerate dehydrogenase (acylating; 3-methyl-2-oxopentanoate) (EC 1.3.99.3), no gene assigned.
- Trans-2-Methylbut-2-enoyl-CoA + H2O -> (S)-3-Hydroxy-2-methylbutyryl-CoA in the cytosol. 2 Methylprop 2 enoyl CoA  2 Methylbut 2 enoyl CoA (EC 4.2.1.17), no gene assigned.
- (S)-3-Hydroxy-2-methylbutyryl-CoA + Nicotinamide adenine dinucleotide <-> 2-Methyl-3-acetoacetyl-CoA + H+ + Nicotinamide adenine dinucleotide - reduced in the cytosol. 3 hydroxyacyl CoA dehydrogenase  2 Methylacetoacetyl CoA (EC 1.1.1.178, 1.1.1.35), encoded by NL_bin_6_GM001545.
- 2-Methyl-3-acetoacetyl-CoA + Coenzyme A -> Acetyl-CoA + Propanoyl-CoA in the cytosol. 2-Methylacetyl-CoA thiolase (EC 2.3.1.16, 2.3.1.9), encoded by NL_bin_6_GM001190.